A KEGG organism pathway
Organism: Anabaena sp. 90 (Prokaryotes > Bacteria > Cyanobacteriota > Anabaena)
Genes are placed on KEGG's reference pathway by orthology. The organism may not use every step.
Only part of this genome's gene assignments is listed here.

## Reactions
  Delta7-Avenasterol => 5-Dehydroavenasterol. Delta7-Avenasterol + 2 Ferrocytochrome b5 + Oxygen + 2 H+ <=> 5-Dehydroavenasterol + 2 Ferricytochrome b5 + 2 H2O (R07486, EC 1.14.19.20). Catalysed by Delta7-sterol 5-desaturase: ANA_C13627.
  Episterol => 5-Dehydroepisterol. Episterol + 2 Ferrocytochrome b5 + Oxygen + 2 H+ <=> 5-Dehydroepisterol + 2 Ferricytochrome b5 + 2 H2O (R07491, EC 1.14.19.20). Catalysed by Delta7-sterol 5-desaturase: ANA_C13627.
  trans,trans-Farnesyl diphosphate => Presqualene diphosphate. 2 trans,trans-Farnesyl diphosphate <=> Diphosphate + Presqualene diphosphate (R00702, EC 2.5.1.21). Catalysed by farnesyl-diphosphate farnesyltransferase: crtB (ANA_C13133).
  Presqualene diphosphate => Squalene. Presqualene diphosphate + NADPH + H+ <=> Diphosphate + Squalene + NADP+ (R02872, EC 2.5.1.21). Catalysed by farnesyl-diphosphate farnesyltransferase: crtB.
  Lathosterol => 7-Dehydrocholesterol. Lathosterol + 2 Ferrocytochrome b5 + Oxygen + 2 H+ <=> 7-Dehydrocholesterol + 2 Ferricytochrome b5 + 2 H2O (R07215, EC 1.14.19.20). Catalysed by Delta7-sterol 5-desaturase: ANA_C13627.
  Episterol => 5,7,24(28)-Ergostatrienol. Episterol + 2 Ferrocytochrome b5 + Oxygen + 2 H+ <=> 5,7,24(28)-Ergostatrienol + 2 Ferricytochrome b5 + 2 H2O (R07505). Catalysed by Delta7-sterol 5-desaturase: ANA_C13627.

Name of this pathway: Steroid biosynthesis - Anabaena sp. 90
KEGG pathway anb00100
Class: Metabolism > Lipid metabolism
